cyanide detoxification I in an organism or community that the file does not name
Subsystem of filtered-Reactions.tbl (DriesClose/Validation-PaRMMoSaHN), a genome-scale metabolic model of an organism or community that the file does not name. It holds 3 reactions and 3 genes.

reaction | equation | compartment | EC | gene rule | PMID
Cysteine hydrogen-sulfide-lyase (adding HCN) | HCN + Cysteine ⇌ H+ + H2S + L-3-Cyanoalanine | cytosol | 4.4.1.9 | EGBHEG_09460 or EGBHEG_25830 or EGBHEG_25980 | -
L-cysteine hydrogen-sulfide-lyase (adding HCN) | L-Cysteine + HCN → H+ + H2S + L-3-Cyanoalanine | cytosol | 4.4.1.9 | EGBHEG_09460 or EGBHEG_25830 or EGBHEG_25980 | -
Cysteine hydrogen-sulfide-lyase (adding HCN) | HCN + D-Cysteine → H+ + H2S + L-3-Cyanoalanine | cytosol | 4.4.1.9 | EGBHEG_09460 or EGBHEG_25830 or EGBHEG_25980 | -